AGORA 1.03 Gordonibacter pamelaeae 7-10-1-bT, DSM 19378: Purine catabolism
Organism: Gordonibacter pamelaeae 7-10-1-bT, DSM 19378
11 reactions and 5 genes.

- 5-amino-1-(5-phospho-D-ribosyl)imidazole-4-carboxylate + H+ -> 5-amino-1-(5-phospho-D-ribosyl)imidazole + CO2 in the cytosol. 5aizc decarboxylase, encoded by 657308.3.peg.805.
- 5-Hydroxy-2-oxo-4-ureido-2,5-dihydro-1H-imidazole-5-carboxylate + H+ -> (R)-Allantoin + CO2 in the cytosol. R06605 (unclear reaction, KEGG), no gene assigned.
- 5-Hydroxy-2-oxo-4-ureido-2,5-dihydro-1H-imidazole-5-carboxylate + H+ -> Allantoin + CO2 in the cytosol. 2-oxo-4-hydroxy-4-carboxy-5-ureidoimidazoline decarboxylase, no gene assigned.
- 5-Hydroxyisourate + H2O <-> Allantoin + CO2 in the cytosol. RE3352C, no gene assigned.
- H2O + IMP -> Inosine + phosphate in the cytosol. 5-Nucleotidase (IMP) (EC 3.1.3.5, 3.1.3.99), encoded by 657308.3.peg.2242.
- Inosine + phosphate <-> Hypoxanthine + alpha-D-Ribose 1-phosphate in the cytosol. Purine-Nucleoside Phosphorylase (Inosine) (EC 2.4.2.1, 2.4.2.15), encoded by 657308.3.peg.2280.
- Deoxyinosine + phosphate <-> 2-Deoxy-D-ribose 1-phosphate + Hypoxanthine in the cytosol. Purine-Nucleoside Phosphorylase (Deoxyinosine) (EC 2.4.2.1, 2.4.2.4), encoded by 657308.3.peg.2280.
- 2-deoxyadenosine + phosphate <-> 2-Deoxy-D-ribose 1-phosphate + Adenine in the cytosol. Purine-Nucleoside Phosphorylase (Deoxyadenosine) (EC 2.4.2.1), encoded by 657308.3.peg.2280.
- Deoxyguanosine + phosphate <-> 2-Deoxy-D-ribose 1-phosphate + Guanine in the cytosol. Purine-Nucleoside Phosphorylase (Deoxyguanosine) (EC 2.4.2.1, 2.4.2.4), encoded by 657308.3.peg.2280.
- Guanosine + phosphate <-> Guanine + alpha-D-Ribose 1-phosphate in the cytosol. Purine-Nucleoside Phosphorylase (Guanosine) (EC 2.4.2.1, 2.4.2.15), encoded by 657308.3.peg.2280.
- Diphosphate + Xanthosine 5-phosphate <-> 5-Phospho-alpha-D-ribose 1-diphosphate + Xanthine in the cytosol. Xanthine phosphoribosyltransferase, reversible, encoded by 657308.3.peg.1105 or 657308.3.peg.2191.